ModelinRefCondition_indole_c (bgoli/cbmpy-dev): Cysteine Metabolism
Organism: an organism or community that the file does not name
6 reactions.
The model file names no subsystems; reactions are grouped by the subsystem or pathway that their identifiers have in BiGG, VMH, KEGG or MetaCyc, so a group may be only a fragment of its pathway.

1. adenylyl-sulfate kinase (ADSK), EC 2.7.1.25
   ATP + Adenosine 5'-phosphosulfate => ADP + H+ + 3'-Phosphoadenylyl sulfate  (cytosol)

2. phosphoadenylyl-sulfate reductase (thioredoxin) (PAPSR), EC 1.8.4.8
   3'-Phosphoadenylyl sulfate + Reduced thioredoxin => 2 H+ + Adenosine 3',5'-bisphosphate + Sulfite + Oxidized thioredoxin  (cytosol)

3. 3',5'-bisphosphate nucleotidase (BPNT), EC 3.1.3.7, 3.1.3.97
   H2O + Adenosine 3',5'-bisphosphate => Phosphate + AMP  (cytosol)

4. Alanyl aminopeptidase (cys-gly) (AMPTASECG), EC 3.4.11.1, 3.4.11.2, 3.4.11.23
   Cys-Gly + H2O => Glycine + L-Cysteine  (cytosol)

5. cysteine transaminase (CYSTA), EC 2.6.1.1, 2.6.1.3
   2-Oxoglutarate + L-Cysteine <=> L-Glutamate + Mercaptopyruvate  (cytosol)

6. cysteine synthase (CYSS), EC 2.5.1.47, 2.5.1.65
   O-Acetyl-L-serine + Hydrogen sulfide => H+ + Acetate + L-Cysteine  (cytosol)